Methane metabolism in an organism or community that the file does not name
Subsystem of Escherichia_50 (cgj-tang/MAMBO_MCMC_run), a genome-scale metabolic model of an organism or community that the file does not name. It holds 3 reactions and 7 genes.
The model file names no subsystems; reactions are grouped by the subsystem or pathway that their identifiers have in BiGG, VMH, KEGG or MetaCyc, so a group may be only a fragment of its pathway.

1. D-Fructose-1,6-bisphosphate D-glyceraldehyde-3-phosphate-lyase, EC 4.1.2.13
   D-fructose-1,6-bisphosphate ⇌ Glycerone-phosphate + Glyceraldehyde3-phosphate  (cytosol_0)
   Genes: (kb|g.3211.peg.2031) or (kb|g.3211.peg.2660)

2. ATP:D-fructose-6-phosphate 1-phosphotransferase, EC 2.7.1.11
   ATP + D-fructose-6-phosphate ⇌ ADP + D-fructose-1,6-bisphosphate  (cytosol_0)
   Genes: (kb|g.3211.peg.1068) or (kb|g.3211.peg.1668)

3. D-Fructose-1,6-bisphosphate 1-phosphohydrolase, EC 3.1.3.11
   H2O + D-fructose-1,6-bisphosphate → Phosphate + H+ + D-fructose-6-phosphate  (cytosol_0)
   Genes: (kb|g.3211.peg.3878) or ((kb|g.3211.peg.1946) or (kb|g.3211.peg.2713))